Galactose/Galactitol metabolism in Aspergillus niger
Subsystem of all_models_refined (auz107/DS_Lab), a genome-scale metabolic model of Aspergillus niger. It holds 7 reactions.

1. Aldehyde reductase (Polyol dehydrogenase (NADP+)) (178)
   Galactitol + NADP(+) <=> D-Galactose + NADPH

2. Galactokinase (179)
   ATP + D-Galactose => ADP + alpha-D-Galactose 1-phosphate

3. UTP-hexose-1-phosphate uridylyltransferase (UDP-galactose pyrophosphorylase) (180)
   alpha-D-Galactose 1-phosphate + UTP <=> Pyrophosphate + UDP-galactose

4. UDPglucose 4-epimerase (181)
   UDP-galactose <=> UDP-glucose

5. UDP-glucose-hexose-1-phosphate uridylyltransferase (184)
   alpha-D-Galactose 1-phosphate + UDP-glucose <=> alpha-D-Glucose 1-phosphate + UDP-galactose

6. UTP-glucose-1-phosphate uridylyltransferase (UDP glucose pyrophosphorylase) (182)
   alpha-D-Glucose 1-phosphate + UTP => Pyrophosphate + UDP-glucose

7. Phosphoglucomutase (183)
   alpha-D-Glucose 6-phosphate <=> alpha-D-Glucose 1-phosphate